Pathway: Sulfur relay system - Streptococcus pneumoniae TIGR4 (virulent serotype 4)
KEGG pathway spn04122
Organism: Streptococcus pneumoniae TIGR4 (virulent serotype 4) (Prokaryotes > Bacteria > Bacilli > Streptococcus)
Derived from the reference map by orthology, which does not show that the pathway is active here.
Class: Genetic Information Processing > Folding, sorting and degradation

Ubiquitin and ubiquitin-like proteins (Ubls) are signalling messengers that control many cellular functions, such as cell proliferation, apoptosis, and DNA repair. It is suggested that Ub-protein modification evolved from prokaryotic sulfurtransfer systems. Molybdenum cofactor (Moco) and thiamin are sulfur-containing cofactors whose biosynthesis includes a key sulfur transfer step that uses unique sulfur carrier proteins, MoaD and ThiS. Ubiquitin, MoaD, and ThiS are all structurally related proteins whose C-termini are activated through adenylation by homologous E1-like enzymes. s2T biosynthesis may share similar chemistry with Moco and thiamin synthesis. In Saccharomyces cerevisiae, Urm1 and Uba4 function as part of a ubl protein conjugation system, though they have sequence homology to bacterial sulfur-transfer enzymes and the ability to function in sulfur transfer.

[Interactions and regulation (reference wiring, genes placed by orthology)]
- SP_0880 [iscS]/SP_1094 [iscS] activates thiI.

[Genes]
- SP_0880: aminotransferase, class-V [K04487; EC 2.8.1.7]
- SP_1094: aminotransferase, class-V [K04487; EC 2.8.1.7]
- trmU (SP_0118): tRNA (5-methylaminomethyl-2-thiouridylate)-methyltransferase [K00566; EC 2.8.1.13]
- thiI (SP_0881): thiazole biosynthesis protein ThiI [K03151; EC 2.8.1.4]
